A KEGG organism pathway
Organism: Achromobacter sp. JD417 (Prokaryotes > Bacteria > Betaproteobacteria > Achromobacter)
Derived from the reference map by orthology, which does not show that the pathway is active here.
Only part of this genome's gene assignments is listed here.

[Reaction sequence 1]
(1) D-Fructose 6-phosphate => D-Glucosamine 6-phosphate. L-Glutamine + D-Fructose 6-phosphate <=> L-Glutamate + D-Glucosamine 6-phosphate (R00768, EC 2.6.1.16). Catalysed by glutamine---fructose-6-phosphate transaminase (isomerizing): glmS (LN047_01145).
(2) D-Glucosamine 6-phosphate <=> alpha-D-Glucosamine 1-phosphate. alpha-D-Glucosamine 1-phosphate <=> D-Glucosamine 6-phosphate (R02060, EC 5.4.2.10). Catalysed by phosphoglucosamine mutase: glmM (LN047_21355).
(3) alpha-D-Glucosamine 1-phosphate => N-Acetyl-alpha-D-glucosamine 1-phosphate. Acetyl-CoA + alpha-D-Glucosamine 1-phosphate <=> CoA + N-Acetyl-alpha-D-glucosamine 1-phosphate (R05332, EC 2.3.1.157). Catalysed by bifunctional UDP-N-acetylglucosamine pyrophosphorylase / glucosamine-1-phosphate N-acetyltransferase: glmU (LN047_01110).
(4) N-Acetyl-alpha-D-glucosamine 1-phosphate => UDP-N-acetyl-alpha-D-glucosamine. UTP + N-Acetyl-alpha-D-glucosamine 1-phosphate <=> Diphosphate + UDP-N-acetyl-alpha-D-glucosamine (R00416, EC 2.7.7.23). Catalysed by bifunctional UDP-N-acetylglucosamine pyrophosphorylase / glucosamine-1-phosphate N-acetyltransferase: glmU.
(5) UDP-N-acetyl-alpha-D-glucosamine => UDP-N-acetyl-3-(1-carboxyvinyl)-D-glucosamine. Phosphoenolpyruvate + UDP-N-acetyl-alpha-D-glucosamine <=> UDP-N-acetyl-3-(1-carboxyvinyl)-D-glucosamine + Orthophosphate (R00660, EC 2.5.1.7). Catalysed by UDP-N-acetylglucosamine 1-carboxyvinyltransferase: LN047_15955.
(6) UDP-N-acetyl-3-(1-carboxyvinyl)-D-glucosamine => UDP-N-acetylmuramate. UDP-N-acetylmuramate + NAD+ <=> UDP-N-acetyl-3-(1-carboxyvinyl)-D-glucosamine + NADH + H+ (R03191, EC 1.3.1.98). Catalysed by UDP-N-acetylmuramate dehydrogenase: murB (LN047_05245). Alternatively: UDP-N-acetylmuramate + NADP+ <=> UDP-N-acetyl-3-(1-carboxyvinyl)-D-glucosamine + NADPH + H+ (R03192, EC 1.3.1.98). Catalysed by UDP-N-acetylmuramate dehydrogenase: murB.

[Reaction sequence 2]
(1) D-Fructose 6-phosphate <=> D-Mannose 6-phosphate. D-Mannose 6-phosphate <=> D-Fructose 6-phosphate (R00772, EC 5.3.1.8). Catalysed by mannose-1-phosphate guanylyltransferase / mannose-6-phosphate isomerase: LN047_18185.
(2) D-Mannose 6-phosphate <=> D-Mannose 1-phosphate (R01818, EC 5.4.2.8). Catalysed by phosphomannomutase / phosphoglucomutase: LN047_24445.
(3) D-Mannose 1-phosphate <=> GDP-mannose. GTP + D-Mannose 1-phosphate <=> Diphosphate + GDP-mannose (R00885, EC 2.7.7.13). Catalysed by mannose-1-phosphate guanylyltransferase / mannose-6-phosphate isomerase: LN047_18185.

[Reaction sequence 3 (genes listed for only part of it)]
(1) alpha-D-Glucose => alpha-D-Glucose 6-phosphate. Reaction R01786 or R02189.
(2) alpha-D-Glucose 6-phosphate <=> D-Glucose 1-phosphate. D-Glucose 1-phosphate <=> alpha-D-Glucose 6-phosphate (R00959, EC 5.4.2.2). Catalysed by phosphomannomutase / phosphoglucomutase: LN047_24445.
(3) D-Glucose 1-phosphate <=> UDP-glucose. UTP + D-Glucose 1-phosphate <=> Diphosphate + UDP-glucose (R00289, EC 2.7.7.9). Catalysed by UTP--glucose-1-phosphate uridylyltransferase: galU (LN047_05110), galU (LN047_18945).

[Further reactions]
- UDP-glucose <=> UDP-alpha-D-galactose (R00291, EC 5.1.3.2). Catalysed by UDP-glucose 4-epimerase: LN047_25405.
- UDP-N-acetyl-alpha-D-glucosamine <=> UDP-N-acetyl-D-mannosamine (R00420, EC 5.1.3.14). Catalysed by UDP-N-acetylglucosamine 2-epimerase (non-hydrolysing): wecB (LN047_07220).
- Chitobiose => N-Acetyl-D-glucosamine. Chitobiose + H2O <=> 2 N-Acetyl-D-glucosamine (R00022, EC 3.2.1.52). Catalysed by beta-N-acetylhexosaminidase: nagZ (LN047_17700).
- alpha-D-Glucose 6-phosphate <=> beta-D-Fructose 6-phosphate (R02740, EC 5.3.1.9). Catalysed by glucose-6-phosphate isomerase: pgi (LN047_18155), pgi (LN047_24450).
- alpha-D-Glucose 6-phosphate <=> D-Fructose 6-phosphate (R13199, EC 5.3.1.9). Catalysed by glucose-6-phosphate isomerase: pgi.
- D-Glucose 1-phosphate <=> CDP-glucose. CTP + D-Glucose 1-phosphate <=> Diphosphate + CDP-glucose (R00956, EC 2.7.7.33). Catalysed by glucose-1-phosphate cytidylyltransferase: rfbF (LN047_11040).

The pathway described above: Amino sugar and nucleotide sugar metabolism - Achromobacter sp. JD417
KEGG pathway achj00520
Class: Metabolism > Glycan biosynthesis and metabolism

[Modules complete in this genome]
- UDP-GlcNAc biosynthesis, prokaryotes, Fru-6P => UDP-GlcNAc (M00909)
- UDP-MurNAc biosynthesis, Fru-6P => UDP-MurNAc (M00995)
- GDP-Man biosynthesis, Fru-6P => GDP-Man (M01000)
